Reactions with no subsystem in Escherichia coli (strain B / REL606) (part 2 of 7)
Subsystem of Path2Models BMID000000140505, a genome-scale metabolic model of Escherichia coli (strain B / REL606). It holds 1028 reactions and 804 genes.

147. MNXR52032_i, EC 1.8.5.3
   H2O + dimethyl sulfide + a menaquinone ⇌ a menaquinol + dimethyl sulfoxide  (intracellular)
   Genes: MetaCyc_GCQD_1099_MONOMER or MetaCyc_GCQD_1098_MONOMER or MetaCyc_GCQD_1097_MONOMER

148. MNXR52112_i, EC 1.3.5.4
   succinate(2-) + a menaquinone ⇌ a menaquinol + fumarate(2-)  (intracellular)
   Genes: MetaCyc_GCQD_4288_MONOMER or MetaCyc_GCQD_4285_MONOMER or MetaCyc_GCQD_4286_MONOMER or MetaCyc_GCQD_4287_MONOMER

149. MNXR52452_i, EC 1.1.5.4
   a menaquinol + oxaloacetate ⇌ a menaquinone + (S)-malate  (intracellular)
   Genes: MetaCyc_GCQD_2345_MONOMER

150. MNXR63934_i, EC 1.3.5.3
   protoporphyrinogen(2-) + 3 a menaquinone ⇌ 3 a menaquinol + Protoporphyrin  (intracellular)
   Genes: MetaCyc_GCQD_3985_MONOMER

151. MAL-DEH-GLYOX-RXN
   (S)-malate + NAD(+) ⇌ H(+) + oxaloacetate + NADH(2-)  (intracellular)

152. MNXR23934_i, EC 1.3.1.9
   H(+) + NADH(2-) + a trans-octadec-2-enoyl-[acp] ⇌ a stearoyl-[acp] + NAD(+)  (intracellular)

153. MNXR63775_i, EC 3.1.2.14
   H2O + a stearoyl-[acp] ⇌ H(+) + stearate + holo-[acyl-carrier protein]  (intracellular)

154. MNXR37480_i
   a DsrEFH complex + a perthiol ⇌ [DsrEFH complex] persulfide + holo-[acyl-carrier protein]  (intracellular)

155. MNXR21810_i
   a DsrEFH complex + [DsrC] persulfide ⇌ [DsrEFH complex] persulfide + a DsrC sulfur carrier protein  (intracellular)

156. MNXR37888_i, EC 3.1.2.14
   H2O + a palmitoleoyl-[acp] ⇌ H(+) + holo-[acyl-carrier protein] + palmitoleate  (intracellular)
   Genes: MetaCyc_GCQD_631_MONOMER

157. acyl-ACP:sn-glycerol-3-phosphate 1-O-acyltransferase, EC 2.3.1.15
   sn-glycerol 3-phosphate(2-) + acyl-[acyl-carrier protein] ⇌ 1-acyl-sn-glycerol 3-phosphate + holo-[acyl-carrier protein]  (intracellular)
   Genes: MetaCyc_GCQD_1287_MONOMER or MetaCyc_GCQD_4174_MONOMER

158. MNXR63931_i, EC 2.3.1.51
   a 1,2-diacylglycerol-3-phosphate + holo-[acyl-carrier protein] ⇌ 1-acyl-sn-glycerol 3-phosphate + a 2,3,4-saturated fatty acyl-[acp]  (intracellular)

159. acyl-ACP:1-acyl-sn-glycerol-3-phosphate 2-O-acyltransferase, EC 2.3.1.51
   a 1,2-diacylglycerol-3-phosphate + holo-[acyl-carrier protein] ⇌ 1-acyl-sn-glycerol 3-phosphate + acyl-[acyl-carrier protein]  (intracellular)
   Genes: MetaCyc_GCQD_3115_MONOMER

160. MNXR37894_i, EC 2.3.1.-
   1-acyl-sn-glycerol 3-phosphate + phosphate ⇌ acyl monophosphate + sn-glycerol 3-phosphate(2-)  (intracellular)

161. Acyl phosphate phosphohydrolase, EC 3.6.1.7
   H(+) + fatty acid anion + phosphate ⇌ acyl monophosphate + H2O  (intracellular)
   Genes: MetaCyc_GCQD_1171_MONOMER

162. MNXR63889_i
   H(+) + ADP + 3-(3-sn-phosphatidyl)-sn-glycerol 1-phosphate ⇌ ATP + sn-glycerol 3-phosphate(2-)  (intracellular)
   Genes: MetaCyc_GCQD_2223_MONOMER

163. MNXR49865_i, EC 1.1.5.3
   glycerone phosphate + an electron-transfer-related quinol ⇌ an electron-transfer-related quinone + sn-glycerol 3-phosphate(2-)  (intracellular)
   Genes: MetaCyc_GCQD_2377_MONOMER or MetaCyc_GCQD_2376_MONOMER or MetaCyc_GCQD_2375_MONOMER or MetaCyc_GCQD_3511_MONOMER

164. MNXR49244_i, EC 1.1.5.-
   pyruvate + an electron-transfer-related quinol ⇌ an electron-transfer-related quinone + (R)-lactate  (intracellular)
   Genes: MetaCyc_GCQD_2270_MONOMER

165. MNXR62325_i, EC 1.4.5.1
   H2O + an electron-transfer-related quinone + a D-amino acid ⇌ NH4(+) + a 2-oxocarboxylate + an electron-transfer-related quinol  (intracellular)
   Genes: MetaCyc_GCQD_1364_MONOMER

166. D-amino-acid:(acceptor) oxidoreductase (deaminating), EC 1.4.99.1
   H2O + a D-amino acid + an oxidized electron acceptor ⇌ H(+) + NH4(+) + AH2 + a 2-oxocarboxylate  (intracellular)

167. MNXR63946_i
   H(+) + H2O + (Z)-3-aminoacrylate + an oxidized electron acceptor ⇌ AH2 + (Z)-3-aminoperacrylic acid  (intracellular)
   Genes: MetaCyc_GCQD_1213_MONOMER

168. MNXR62000_i
   pyruvate + AH2 ⇌ (S)-lactate + an oxidized electron acceptor  (intracellular)
   Genes: MetaCyc_GCQD_3698_MONOMER

169. MNXR62460_i, EC 1.1.1.-
   AH2 + 3-sulfonatopyruvate(2-) ⇌ 3-sulfonatolactate(2-) + an oxidized electron acceptor  (intracellular)

170. formate:acceptor oxidoreductase, EC 1.1.99.33
   H(+) + formate + an oxidized electron acceptor ⇌ CO(2) + AH2  (intracellular)
   Genes: MetaCyc_GCQD_4212_MONOMER

171. MNXR62003_i, EC 1.1.99.13
   AH2 + 3'-ketolactose ⇌ an oxidized electron acceptor + alpha-lactose  (intracellular)

172. MNXR63941_i, EC 1.1.5.-
   H2O + an oxidized electron acceptor + an aldose ⇌ AH2 + aldonate  (intracellular)
   Genes: MetaCyc_GCQD_1002_MONOMER

173. ammonia:acceptor oxidoreductase, EC 1.7.99.1
   AH2 + hydroxylamine ⇌ NH4(+) + H2O + an oxidized electron acceptor  (intracellular)
   Genes: MetaCyc_GCQD_1076_MONOMER

174. MNXR63851_i, EC 1.17.4.-
   H2O + 2'-deoxyribonucleoside diphosphate + an oxidized electron acceptor ⇌ AH2 + ribonucleoside diphosphate  (intracellular)
   Genes: MetaCyc_GCQD_2369_MONOMER or MetaCyc_GCQD_2368_MONOMER

175. NADH:acceptor oxidoreductase, EC 1.6.99.3, 1.6.99.5
   H(+) + NADH(2-) + an oxidized electron acceptor ⇌ AH2 + NAD(+)  (intracellular)
   Genes: MetaCyc_GCQD_1306_MONOMER

176. NADPH-DEHYDROGENASE-QUINONE-RXN
   NADPH + an oxidized electron acceptor + H(+) ⇌ NADP(+) + AH2  (intracellular)
   Genes: MetaCyc_GCQD_3125_MONOMER

177. MNXR61909_i, EC 1.3.99.-
   crotonobetainyl-CoA + AH2 ⇌ gamma-butyrobetainyl-CoA + an oxidized electron acceptor  (intracellular)
   Genes: MetaCyc_GCQD_221_MONOMER

178. MNXR62055_i, EC 1.14.-.-
   H2O + 3-demethylubiquinol-8 + an oxidized electron acceptor ⇌ 5-methoxy-2-methyl-3-octaprenylhydroquinone + AH2 + dioxygen  (intracellular)
   Genes: MetaCyc_GCQD_814_MONOMER

179. MNXR36762_i, EC 2.1.1.201
   H(+) + 5-methoxy-2-methyl-3-octaprenylhydroquinone + S-adenosyl-L-homocysteine ⇌ S-adenosyl-L-methionine + 6-methoxy-2-octaprenylhydroquinone  (intracellular)
   Genes: MetaCyc_GCQD_3970_MONOMER

180. MNXR36761_i, EC 1.14.13.-
   H2O + NADP(+) + 6-methoxy-2-octaprenylhydroquinone ⇌ H(+) + 2-methoxy-6-(all-trans-octaprenyl)phenol + dioxygen + NADPH  (intracellular)
   Genes: MetaCyc_GCQD_2963_MONOMER

181. MNXR24167_i
   2 H(+) + menadione + 2 superoxide ⇌ menadiol + 2 dioxygen  (intracellular)
   Genes: MetaCyc_GCQD_3126_MONOMER

182. MNXR24262_i, EC 1.1.3.-
   (R)-2-hydroxyglutarate + dioxygen ⇌ 2-oxoglutarate + hydrogen peroxide  (intracellular)
   Genes: MetaCyc_GCQD_2733_MONOMER

183. MNXR3069_i, EC 1.1.1.42
   D-threo-isocitrate(3-) + NADP(+) ⇌ CO(2) + 2-oxoglutarate + NADPH  (intracellular)
   Genes: MetaCyc_GCQD_1334_MONOMER

184. R08198, EC 1.1.1.-, 1.1.1.95
   2-hydroxyglutarate(2-) + NAD(+) ⇌ H(+) + NADH(2-) + 2-oxoglutarate  (intracellular)
   Genes: MetaCyc_GCQD_2968_MONOMER

185. MNXR24375_i, EC 1.14.11.33
   H(+) + CO(2) + adenine + succinate(2-) + formaldehyde ⇌ N1-methyladenine + 2-oxoglutarate + dioxygen  (intracellular)
   Genes: MetaCyc_GCQD_2347_MONOMER

186. MNXR24377_i, EC 1.14.11.33
   CO(2) + adenine + succinate(2-) + acetaldehyde ⇌ 1-ethyladenine + 2-oxoglutarate + dioxygen  (intracellular)
   Genes: MetaCyc_GCQD_2347_MONOMER

187. MNXR22082_i, EC 1.14.11.33
   H(+) + CO(2) + a nucleobase within DNA + succinate(2-) + formaldehyde ⇌ a methylated nucleobase within DNA + 2-oxoglutarate + dioxygen  (intracellular)
   Genes: MetaCyc_GCQD_2347_MONOMER

188. superoxide:superoxide oxidoreductase, EC 1.15.1.1
   2 H(+) + 2 superoxide ⇌ hydrogen peroxide + dioxygen  (intracellular)
   Genes: MetaCyc_GCQD_1814_MONOMER or MetaCyc_GCQD_1824_MONOMER or MetaCyc_GCQD_4043_MONOMER

189. MNXR24156_i, EC 1.16.3.-
   2 H2O + 4 Cu(2+) ⇌ 4 H(+) + 4 Cu(+) + dioxygen  (intracellular)
   Genes: MetaCyc_GCQD_300_MONOMER

190. MNXR61452_i, EC 1.13.11.16
   H(+) + (2Z,4E)-2-hydroxy-6-oxonona-2,4-diene-1,9-dioate ⇌ dioxygen + 3-(2,3-dihydroxyphenyl)propanoate  (intracellular)
   Genes: MetaCyc_GCQD_488_MONOMER

191. MNXR61825_i, EC 1.13.11.-
   H(+) + a sulfo-aldehyde intermediate ⇌ 2,3-dihydroxybenzenesulfonate + dioxygen  (intracellular)

192. MNXR56776_i, EC 1.13.11.24
   dioxygen + quercetin ⇌ 2-(3,4-dihydroxybenzoyloxy)-4,6-dihydroxybenzoate + carbon monoxide  (intracellular)
   Genes: MetaCyc_GCQD_3524_MONOMER

193. MNXR61462_i, EC 1.2.2.4
   2 H(+) + 2 ferrocytochrome b-561 + CO(2) ⇌ 2 ferricytochrome b-561 + H2O + carbon monoxide  (intracellular)

194. MNXR57577_i, EC 4.1.99.17
   3 H(+) + 5'-deoxyadenosine + formate + L-methionine zwitterion + 4-amino-2-methyl-5-phosphonatomethylpyrimidine(2-) + carbon monoxide ⇌ S-adenosyl-L-methionine + 5-amino-1-(5-phosphonato-D-ribosyl)imidazol-3-ium  (intracellular)
   Genes: MetaCyc_GCQD_4128_MONOMER

195. MNXR24116_i
   H(+) + S-adenosyl-L-homocysteine + a [protein]-N5-methyl-L-glutamine ⇌ S-adenosyl-L-methionine + a [protein]-L-glutamine  (intracellular)
   Genes: MetaCyc_GCQD_2463_MONOMER or MetaCyc_GCQD_1387_MONOMER

196. MNXR24338_i
   S-adenosyl-L-homocysteine + methylated tellurite ⇌ S-adenosyl-L-methionine + tellurous acid  (intracellular)
   Genes: MetaCyc_GCQD_1587_MONOMER

197. MNXR63990_i, EC 2.8.1.8
   2 5'-deoxyadenosine + 2 L-methionine zwitterion + a [lipoyl-carrier protein] N6-lipoyl-L-lysine ⇌ 2 S-adenosyl-L-methionine + a [lipoyl-carrier protein] N6-octanoyl-L-lysine + 2 hydrogen sulfide  (intracellular)
   Genes: MetaCyc_GCQD_782_MONOMER

198. MNXR63989_i, EC 2.3.1.181
   an octanoyl-[acp] + lipoylprotein ⇌ a [lipoyl-carrier protein] N6-octanoyl-L-lysine + holo-[acyl-carrier protein]  (intracellular)
   Genes: MetaCyc_GCQD_784_MONOMER

199. MNXR63877_i
   ATP + octanoate + lipoylprotein ⇌ diphosphate(3-) + AMP + a [lipoyl-carrier protein] N6-octanoyl-L-lysine  (intracellular)
   Genes: MetaCyc_GCQD_4527_MONOMER

200. MNXR20224_i, EC 6.2.1.22
   acetate + ATP + a [citrate-lyase] (thiol form) ⇌ diphosphate(3-) + AMP + a [citrate-lyase] (acetyl form)  (intracellular)
   Genes: MetaCyc_GCQD_771_MONOMER

201. MNXR20229_i, EC 2.8.3.10
   citrate + a [citrate-lyase] (acetyl form) ⇌ a [citrate-lyase] (citryl form) + acetate  (intracellular)

202. MNXR20228_i, EC 4.1.3.34
   oxaloacetate + a [citrate-lyase] (acetyl form) ⇌ a [citrate-lyase] (citryl form)  (intracellular)

203. citrate oxaloacetate-lyase (forming acetate from the pro-S carboxymethyl group of citrate), EC 4.1.3.6
   citrate ⇌ acetate + oxaloacetate  (intracellular)
   Genes: ECB_00583 or ECB_00584 or ECB_00585 or ECB_00680

204. O3-acetyl-L-serine:thiosulfate 2-amino-2-carboxyethyltransferase (reducing, L-cysteine-forming), EC 2.5.1.47, 2.5.1.49, 4.2.99.8
   H(+) + thioredoxin + trioxidosulfanidosulfate(1-) + O-acetyl-L-serine zwitterion ⇌ thioredoxin disulfide + acetate + L-cysteine zwitterion + HSO(3)(-)  (intracellular)
   Genes: ECB_02314 or ECB_02321

205. MNXR63923_i
   H(+) + partially N-deacetylated poly-β-1,6-N-acetyl-D-glucosamine + acetate ⇌ poly-beta-1,6-N-acetyl-D-glucosamine + H2O  (intracellular)
   Genes: MetaCyc_GCQD_1225_MONOMER

206. MNXR63922_i
   UDP-N-acetyl-alpha-D-glucosamine(2-) ⇌ poly-beta-1,6-N-acetyl-D-glucosamine + UDP  (intracellular)
   Genes: MetaCyc_GCQD_1224_MONOMER

207. MNXR23977_i, EC 2.3.1.187
   malonate(2-) + a malonate decarboxylase (acetyl form) ⇌ acetate + a malonate decarboxylase (malonyl form)  (intracellular)

208. MNXR63809_i, EC 2.3.1.-
   holo-[acyl-carrier protein] + malonyl-CoA ⇌ CoA + a malonate decarboxylase (malonyl form)  (intracellular)

209. MNXR23978_i, EC 4.1.1.87
   H(+) + a malonate decarboxylase (malonyl form) ⇌ CO(2) + a malonate decarboxylase (acetyl form)  (intracellular)

210. MNXR37884_i, EC 2.3.1.41
   CO(2) + a 3-oxo-myristoyl-[acp] + holo-[acyl-carrier protein] ⇌ a dodecanoyl-[acp] + a malonyl-[acp]  (intracellular)
   Genes: MetaCyc_GCQD_2456_MONOMER

211. MNXR64034_i, EC 2.3.1.41
   a cis-delta11-C30:1-[acp] + a malonyl-[acp] ⇌ a cis-delta13-3-oxo-C32:1-[acp] + CO(2) + holo-[acyl-carrier protein]  (intracellular)
   Genes: MetaCyc_GCQD_1288_MONOMER

212. MNXR64039_i, EC 1.1.1.100
   H(+) + a cis-delta13-3-oxo-C32:1-[acp] + NADPH ⇌ a cis-delta13-3-hydroxyC32:1-[acp] + NADP(+)  (intracellular)
   Genes: MetaCyc_GCQD_1290_MONOMER

213. MNXR64011_i, EC 1.1.1.100
   H(+) + a cis,cis-delta13,31-3-oxo-C50:2-[acp] + NADPH ⇌ a cis,cis-delta13,31-3-hydroxy C50:2-[acp] + NADP(+)  (intracellular)
   Genes: MetaCyc_GCQD_1290_MONOMER

214. MNXR64091_i, EC 1.1.1.100
   H(+) + a cis,cis-delta19,31-3-oxo-C50:2-[acp] + NADPH ⇌ a cis,cis-delta19,31-3-hydroxyC50:2-[acp] + NADP(+)  (intracellular)
   Genes: MetaCyc_GCQD_1290_MONOMER

215. MNXR64058_i, EC 1.1.1.100
   H(+) + a cis,cis-delta5,17-3-oxo-C36:2-[acp] + NADPH ⇌ a cis,cis-delta5,17-3-hydroxyC36:2[acp] + NADP(+)  (intracellular)
   Genes: MetaCyc_GCQD_1290_MONOMER

216. MNXR64035_i, EC 1.1.1.100
   H(+) + a cis-delta9-3-oxo-C28:1-[acp] + NADPH ⇌ a cis-delta9-3-hydroxyC28:1-[acp] + NADP(+)  (intracellular)
   Genes: MetaCyc_GCQD_1290_MONOMER

217. MNXR23864_i, EC 1.1.1.100
   H(+) + NADPH + a 3-oxo-hexanoyl-[acp] ⇌ an (R)-3-hydroxyhexanoyl-[acp] + NADP(+)  (intracellular)
   Genes: MetaCyc_GCQD_1290_MONOMER

218. MNXR23865_i, EC 4.2.1.59
   H2O + a trans hex-2-enoyl-[acp] ⇌ an (R)-3-hydroxyhexanoyl-[acp]  (intracellular)

219. MNXR64056_i, EC 1.1.1.100
   H(+) + a cis,cis-delta7,25-3-oxo-C44:2-[acp] + NADPH ⇌ a cis,cis-delta7,25-3-hydroxyC44:2-[acp] + NADP(+)  (intracellular)
   Genes: MetaCyc_GCQD_1290_MONOMER

220. MNXR64075_i, EC 1.1.1.100
   H(+) + a cis,cis-delta11,23-3-oxo-C42:2-[acp] + NADPH ⇌ a cis,cis-delta11,23-3-hydroxyC42:2-[acp] + NADP(+)  (intracellular)
   Genes: MetaCyc_GCQD_1290_MONOMER

221. MNXR19616_i, EC 1.1.1.100
   H(+) + NADPH + a 3-oxoacyl-[acp] ⇌ NADP(+) + a (3R)-3-hydroxyacyl-[acyl-carrier protein]  (intracellular)
   Genes: MetaCyc_GCQD_4341_MONOMER or MetaCyc_GCQD_1290_MONOMER

222. RXN-11766
   a 3-oxoacyl-[acp] + NADPH + H(+) ⇌ a (3R)-3-hydroxyacyl-[acyl-carrier protein] + NADP(+)  (intracellular)
   Genes: MetaCyc_GCQD_1290_MONOMER or MetaCyc_GCQD_4341_MONOMER

223. MNXR19611_i, EC 4.2.1.59
   H2O + a trans-2-enoyl-[acyl-carrier protein] ⇌ a (3R)-3-hydroxyacyl-[acyl-carrier protein]  (intracellular)
   Genes: MetaCyc_GCQD_1157_MONOMER or MetaCyc_GCQD_356_MONOMER

224. Ferredoxin:NADP+ oxidoreductase, EC 1.18.1.2
   H(+) + 2 reduced ferredoxin + NADP(+) ⇌ 2 oxidized ferredoxin + NADPH  (intracellular)
   Genes: MetaCyc_GCQD_4058_MONOMER

225. hydrogen:ferredoxin oxidoreductase, EC 1.12.7.2, 1.12.99.-
   2 H(+) + reduced ferredoxin ⇌ oxidized ferredoxin + H2  (intracellular)
   Genes: MetaCyc_GCQD_2792_MONOMER or MetaCyc_GCQD_2794_MONOMER or MetaCyc_GCQD_2795_MONOMER or MetaCyc_GCQD_2796_MONOMER or MetaCyc_GCQD_3095_MONOMER

226. MNXR64051_i, EC 1.1.1.100
   H(+) + a cis-delta15-3-oxo-C34:1-[acp] + NADPH ⇌ a cis-delta15-3-hydroxyC34:1-[acp] + NADP(+)  (intracellular)
   Genes: MetaCyc_GCQD_1290_MONOMER

227. MNXR64074_i, EC 1.1.1.100
   H(+) + a cis,cis-delta21,39-3-oxo-C58:2-[acp] + NADPH ⇌ a cis,cis-delta21,39-3-hydroxyC58:2-[acp] + NADP(+)  (intracellular)
   Genes: MetaCyc_GCQD_1290_MONOMER

228. MNXR23878_i, EC 1.1.1.100
   H(+) + NADPH + a 3-oxo-myristoyl-[acp] ⇌ NADP(+) + an (3R)-3-hydroxymyristoyl-[acp]  (intracellular)
   Genes: MetaCyc_GCQD_1290_MONOMER

229. MNXR38095_i, EC 2.3.1.129
   UDP-N-acetyl-alpha-D-glucosamine(2-) + an (3R)-3-hydroxymyristoyl-[acp] ⇌ UDP-3-O-[(3R)-3-hydroxytetradecanoyl]-N-acetyl-alpha-D-glucosamine + holo-[acyl-carrier protein]  (intracellular)
   Genes: MetaCyc_GCQD_357_MONOMER

230. MNXR37890_i, EC 3.1.2.14
   H(+) + cis-vaccenate + holo-[acyl-carrier protein] ⇌ a cis-vaccenoyl-[acp] + H2O  (intracellular)

231. MNXR23894_i
   H(+) + a cis-vaccen-2-enoyl-[acp] + NADPH ⇌ a cis-vaccenoyl-[acp] + NADP(+)  (intracellular)

232. MNXR64017_i, EC 1.1.1.100
   H(+) + a cis,cis-delta15,33-3-oxo-C52:2-[acp] + NADPH ⇌ a cis,cis-delta15,33-3-hydroxy C52:2-[acp] + NADP(+)  (intracellular)
   Genes: MetaCyc_GCQD_1290_MONOMER

233. MNXR64085_i, EC 1.1.1.100
   H(+) + a cis,cis-delta11,29-3-oxo-C48:2-[acp] + NADPH ⇌ a cis,cis-delta11,29-3-hydroxy C48:2-[acp] + NADP(+)  (intracellular)
   Genes: MetaCyc_GCQD_1290_MONOMER

234. MNXR20969_i, EC 1.1.1.100
   H(+) + a 3-oxo-cis-Δ9-hexadecenoyl-[acp] + NADPH ⇌ a 3R-hydroxy cis Δ9-hexadecenoyl-[acp] + NADP(+)  (intracellular)
   Genes: MetaCyc_GCQD_1290_MONOMER

235. MNXR20970_i, EC 4.2.1.59
   a 3R-hydroxy cis Δ9-hexadecenoyl-[acp] ⇌ a trans-Δ3-cis-Δ9-hexadecenoyl-[acp] + H2O  (intracellular)
   Genes: MetaCyc_GCQD_356_MONOMER

236. MNXR20971_i, EC 1.3.1.10
   H(+) + a trans-Δ3-cis-Δ9-hexadecenoyl-[acp] + NADPH ⇌ NADP(+) + a palmitoleoyl-[acp]  (intracellular)
   Genes: MetaCyc_GCQD_1465_MONOMER

237. MNXR36778_i, EC 2.3.1.179
   a 3-oxo-cis-vaccenoyl-[acp] + CO(2) + holo-[acyl-carrier protein] ⇌ a palmitoleoyl-[acp] + a malonyl-[acp]  (intracellular)
   Genes: MetaCyc_GCQD_1292_MONOMER

238. MNXR37224_i, EC 2.3.1.-
   (KDO)2-(palmitoleoyl)-lipid IVA + holo-[acyl-carrier protein] ⇌ a palmitoleoyl-[acp] + (KDO)2-lipid IVA  (intracellular)
   Genes: MetaCyc_GCQD_2496_MONOMER

239. MNXR63872_i
   sn-glycero-3-phosphoethanolamine zwitterion + (KDO)2-lipid IVA ⇌ phosphatidylethanolamine-KDO2-lipidA + 1,2-diacyl-sn-glycerol  (intracellular)
   Genes: MetaCyc_GCQD_3631_MONOMER

240. MNXR62064_i, EC 2.7.8.20
   an MDO-6-(glycerophospho)-D-glucose + 1,2-diacyl-sn-glycerol ⇌ an MDO-O-glucose + sn-glycerol 3-phosphate(2-)  (intracellular)
   Genes: MetaCyc_GCQD_4498_MONOMER

241. MNXR63856_i
   sn-glycerol 1-phosphate(2-) + a diacylglycerol prolipoprotein ⇌ a prolipoprotein + sn-glycerol 3-phosphate(2-)  (intracellular)
   Genes: MetaCyc_GCQD_2899_MONOMER

242. MNXR63921_i, EC 1.1.1.-
   H(+) + L-glyceraldehyde 3-phosphate + NADPH ⇌ NADP(+) + sn-glycerol 3-phosphate(2-)  (intracellular)
   Genes: MetaCyc_GCQD_3101_MONOMER

243. MNXR55516_i, EC 1.1.5.3, 1.1.99.5
   Ubiquinone-8 + sn-glycerol 3-phosphate(2-) ⇌ ubiquinol-8 + glycerone phosphate  (intracellular)
   Genes: MetaCyc_GCQD_2377_MONOMER or MetaCyc_GCQD_2376_MONOMER or MetaCyc_GCQD_2375_MONOMER or MetaCyc_GCQD_3511_MONOMER

244. MNXR55400_i, EC 4.1.2.13
   glycolaldehyde + glycerone phosphate ⇌ D-ribulose 1-phosphate  (intracellular)

245. MNXR61925_i
   H(+) + D-ribulose 1-phosphate + ADP ⇌ ATP + D-ribulose  (intracellular)
   Genes: MetaCyc_GCQD_2874_MONOMER

246. MNXR61924_i, EC 5.3.1.3
   D-lyxose ⇌ D-ribulose  (intracellular)
   Genes: MetaCyc_GCQD_2873_MONOMER

247. MNXR21689_i
   fluoroacetaldehyde + glycerone phosphate ⇌ 5-fluoro-5-deoxy-d-ribulose-1-phosphate  (intracellular)

248. MNXR21688_i, EC 5.3.1.-
   5-fluoro-5-deoxy-D-ribose-1-phosphate ⇌ 5-fluoro-5-deoxy-d-ribulose-1-phosphate  (intracellular)

249. Phosphoenolpyruvate:glycerone phosphotransferase, EC 2.7.1.121
   pyruvate + glycerone phosphate ⇌ glycerone + phosphoenolpyruvate  (intracellular)
   Genes: MetaCyc_GCQD_1375_MONOMER or MetaCyc_GCQD_1374_MONOMER or MetaCyc_GCQD_1373_MONOMER

250. MNXR37937_i, EC 4.1.2.-
   glycerone + D-glyceraldehyde 3-phosphate ⇌ beta-D-fructofuranose 6-phosphate(2-)  (intracellular)
   Genes: MetaCyc_GCQD_990_MONOMER or MetaCyc_GCQD_4081_MONOMER

251. MNXR37190_i, EC 1.1.1.17
   H(+) + NADH(2-) + beta-D-fructofuranose 6-phosphate(2-) ⇌ NAD(+) + D-mannitol 1-phosphate  (intracellular)
   Genes: MetaCyc_GCQD_3690_MONOMER

252. MNXR22092_i, EC 1.18.1.3
   H(+) + a reduced 2[4Fe-4s] ferredoxin + NAD(+) ⇌ NADH(2-) + an oxidized 2[4Fe-4s] ferredoxin  (intracellular)

253. RXN0-2721
   NADH(2-) + oxidized flavorubredoxin: + 2 nitric oxide ⇌ NAD(+) + reduced flavorubredoxin: + dinitrogen oxide + H2O  (intracellular)
   Genes: MetaCyc_GCQD_2783_MONOMER

254. MNXR62050_i, EC 1.7.2.5
   H2O + 2 ferricytochrome c + dinitrogen oxide ⇌ 2 H(+) + 2 a reduced c-type cytochrome + 2 nitric oxide  (intracellular)
   Genes: MetaCyc_GCQD_2782_MONOMER

255. MNXR62093_i, EC 1.7.2.-
   nitrite + H2O + ferricytochrome c ⇌ a reduced c-type cytochrome + nitrate  (intracellular)

256. MNXR61915_i, EC 1.11.1.5
   2 H2O + 2 ferricytochrome c ⇌ 2 a reduced c-type cytochrome + hydrogen peroxide  (intracellular)

257. MNXR61999_i, EC 1.1.2.3
   (S)-lactate + 2 ferricytochrome c ⇌ 2 a reduced c-type cytochrome + pyruvate  (intracellular)

258. 2-Acetolactate pyruvate-lyase (carboxylating), EC 2.2.1.6
   pyruvate + 2-Hydroxyethyl-ThPP ⇌ H(+) + 2-acetyllactate + Thiamine diphosphate  (intracellular)
   Genes: ECB_00079 or ECB_00080 or ECB_03554 or ECB_03555 or ECB_03646 or ECB_03647

259. Cystathionine L-homocysteine-lyase (deaminating), EC 4.4.1.8
   H2O + cystathionine ⇌ homocysteine zwitterion + NH4(+) + pyruvate  (intracellular)
   Genes: ECB_01591 or ECB_02881

260. MNXR24344_i
   H(+) + isoguanine + H2O ⇌ NH4(+) + 9H-xanthine  (intracellular)
   Genes: MetaCyc_GCQD_477_MONOMER

261. MNXR49238_i, EC 1.4.5.-
   NH4(+) + pyruvate + an electron-transfer-related quinol ⇌ D-alanine zwitterion + H2O + an electron-transfer-related quinone  (intracellular)
   Genes: MetaCyc_GCQD_1364_MONOMER

262. MNXR62335_i, EC 1.1.5.6
   H(+) + an electron-transfer-related quinone + formate ⇌ CO(2) + an electron-transfer-related quinol  (intracellular)
   Genes: MetaCyc_GCQD_1632_MONOMER or MetaCyc_GCQD_1633_MONOMER

263. MNXR49847_i, EC 1.6.5.10
   H(+) + an electron-transfer-related quinone + NADPH ⇌ NADP(+) + an electron-transfer-related quinol  (intracellular)
   Genes: MetaCyc_GCQD_3125_MONOMER

264. MNXR21508_i, EC 1.3.1.10
   H(+) + an enoylglutaryl-[acp] methyl ester + NADPH ⇌ a glutaryl-[acp] methyl ester + NADP(+)  (intracellular)
   Genes: MetaCyc_GCQD_1465_MONOMER

265. MNXR37413_i, EC 2.3.1.41
   a 3-oxo-pimelyl-[acp] methyl ester + CO(2) + holo-[acyl-carrier protein] ⇌ a glutaryl-[acp] methyl ester + a malonyl-[acp]  (intracellular)
   Genes: MetaCyc_GCQD_2456_MONOMER

266. MNXR36837_i, EC 2.3.1.41
   CO(2) + a 3-oxoacyl-[acp] + holo-[acyl-carrier protein] ⇌ a 2,3,4-saturated fatty acyl-[acp] + a malonyl-[acp]  (intracellular)
   Genes: MetaCyc_GCQD_2456_MONOMER or MetaCyc_GCQD_1292_MONOMER

267. MNXR20331_i, EC 1.3.1.10
   H(+) + a trans-2-enoyl-[acyl-carrier protein] + NADPH ⇌ NADP(+) + a 2,3,4-saturated fatty acyl-[acp]  (intracellular)
   Genes: MetaCyc_GCQD_1465_MONOMER

268. MNXR20330_i, EC 1.3.1.9
   H(+) + NADH(2-) + a trans-2-enoyl-[acyl-carrier protein] ⇌ a 2,3,4-saturated fatty acyl-[acp] + NAD(+)  (intracellular)
   Genes: MetaCyc_GCQD_1465_MONOMER

269. MNXR63930_i, EC 6.2.1.20
   ATP + fatty acid anion + holo-[acyl-carrier protein] ⇌ diphosphate(3-) + AMP + a 2,3,4-saturated fatty acyl-[acp]  (intracellular)
   Genes: MetaCyc_GCQD_2907_MONOMER

270. MNXR20434_i, EC 2.7.7.42
   ATP + a glutamine synthase ⇌ diphosphate(3-) + adenylyl-glutamine synthase  (intracellular)
   Genes: MetaCyc_GCQD_3148_MONOMER

271. MNXR20436_i
   ADP + a glutamine synthase ⇌ adenylyl-glutamine synthase + phosphate  (intracellular)
   Genes: MetaCyc_GCQD_3148_MONOMER

272. MNXR20176_i, EC 6.3.4.15
   a biotinylated [BCCP monomer] + diphosphate(3-) + AMP ⇌ a [biotin-carboxyl-carrier protein monomer] + ATP + biotin  (intracellular)
   Genes: MetaCyc_GCQD_4107_MONOMER

273. MNXR49040_i, EC 2.8.1.6
   H(+) + biotin + 2 5'-deoxyadenosine + 2 L-methionine zwitterion + an unsulfurated sulfur acceptor ⇌ dethiobiotin(1-) + 2 S-adenosyl-L-methionine + S-sulfanyl-[acceptor]  (intracellular)
   Genes: MetaCyc_GCQD_940_MONOMER

274. MNXR49860_i, EC 2.8.1.-
   H(+) + S-adenosyl-L-homocysteine + 5'-deoxyadenosine + L-methionine zwitterion + an unsulfurated sulfur acceptor + 2-methylthio-N-6-isopentyl adenosine-37 tRNA ⇌ 2 S-adenosyl-L-methionine + N-6-isopentyl adenosine-37 tRNA + S-sulfanyl-[acceptor]  (intracellular)
   Genes: MetaCyc_GCQD_813_MONOMER

275. MNXR61903_i, EC 2.1.1.80
   S-adenosyl-L-methionine + peptidyl-glutamate ⇌ a protein-L-glutamate--O5-methyl-ester + S-adenosyl-L-homocysteine  (intracellular)
   Genes: MetaCyc_GCQD_2055_MONOMER

276. MNXR62022_i, EC 3.1.1.61
   methanol + peptidyl-glutamate ⇌ a protein-L-glutamate--O5-methyl-ester + H2O  (intracellular)

277. CHERTSRM-RXN
   S-adenosyl-L-methionine + Tsrglu: ⇌ S-adenosyl-L-homocysteine + Tsrglu-Me:  (intracellular)
   Genes: MetaCyc_GCQD_2055_MONOMER

278. CHERTRGM-RXN
   S-adenosyl-L-methionine + Trgglu: ⇌ S-adenosyl-L-homocysteine + Trgglu-Me:  (intracellular)
   Genes: MetaCyc_GCQD_2055_MONOMER

279. MNXR24277_i
   S-adenosyl-L-homocysteine + a methylated ribosomal protein L11 ⇌ S-adenosyl-L-methionine + a non-methylated ribosomal protein L11  (intracellular)
   Genes: MetaCyc_GCQD_3345_MONOMER

280. CHERTARM-RXN
   S-adenosyl-L-methionine + Targlu: ⇌ S-adenosyl-L-homocysteine + Targlu-Me:  (intracellular)
   Genes: MetaCyc_GCQD_2055_MONOMER

281. CHERTAPM-RXN
   S-adenosyl-L-methionine + Tapglu: ⇌ S-adenosyl-L-homocysteine + Tapglu-Me:  (intracellular)
   Genes: MetaCyc_GCQD_2055_MONOMER

282. MNXR62420_i, EC 2.1.1.199
   H(+) + N4-methylcytidine1402 in 16S rRNA + S-adenosyl-L-homocysteine ⇌ S-adenosyl-L-methionine + cytidine1402 in 16S rRNA  (intracellular)
   Genes: MetaCyc_GCQD_261_MONOMER

283. MNXR57402_i, EC 2.1.1.198
   H(+) + 2'-O-methylcytidine1402 in 16S rRNA + S-adenosyl-L-homocysteine ⇌ S-adenosyl-L-methionine + cytidine1402 in 16S rRNA  (intracellular)
   Genes: MetaCyc_GCQD_3239_MONOMER

284. TDCEACT1-RXN
   2-ketobutyrate formate-lyase/pyruvate formate-lyase 4, inactive: + a reduced flavodoxin + S-adenosyl-L-methionine ⇌ 5'-deoxyadenosine + 2-ketobutyrate formate-lyase / pyruvate formate-lyase 4: + an oxidized flavodoxin  (intracellular)
   Genes: MetaCyc_GCQD_1105_MONOMER

285. MNXR24365_i
   H2O + dATP + an oxidized flavodoxin ⇌ ATP + a reduced flavodoxin  (intracellular)
   Genes: MetaCyc_GCQD_4369_MONOMER

286. MNXR24363_i
   H2O + dCTP(3-) + an oxidized flavodoxin ⇌ a reduced flavodoxin + CTP(3-)  (intracellular)
   Genes: MetaCyc_GCQD_4369_MONOMER

287. MNXR20356_i, EC 1.18.1.2
   H(+) + an oxidized flavodoxin + NADPH ⇌ a reduced flavodoxin + NADP(+)  (intracellular)
   Genes: MetaCyc_GCQD_4058_MONOMER

288. MNXR64037_i, EC 1.1.1.100
   H(+) + a cis,cis-delta9,21-3-oxo-C40:2-[acp] + NADPH ⇌ a cis,cis-delta9,21-3-hydroxyC40:2-[acp] + NADP(+)  (intracellular)
   Genes: MetaCyc_GCQD_1290_MONOMER

289. MNXR23888_i, EC 1.1.1.100
   H(+) + a 3-oxo-petroslinoyl-[acp] + NADPH ⇌ a (R)-3-hydroxypetroselinoyl-[acp] + NADP(+)  (intracellular)
   Genes: MetaCyc_GCQD_1290_MONOMER

290. MNXR23882_i, EC 1.1.1.100
   H(+) + NADPH + a 3-oxo-palmitoyl-[acp] ⇌ an (R)-3-hydroxypalmitoyl-[acp] + NADP(+)  (intracellular)

291. MNXR20008_i, EC 4.2.1.59
   H2O + a trans hexadecenoyl-[acp] ⇌ an (R)-3-hydroxypalmitoyl-[acp]  (intracellular)

292. MNXR23890_i, EC 1.3.1.-
   a petrosel-2-enoyl-[acp] + NADPH ⇌ a petroselinoyl-[acp] + NADP(+)  (intracellular)

293. MNXR64040_i, EC 1.1.1.100
   H(+) + a cis,cis-delta7,19-3-oxo-C38:2-[acp] + NADPH ⇌ a cis,cis-delta7,19-3-hydroxyC38:2-[acp] + NADP(+)  (intracellular)
   Genes: MetaCyc_GCQD_1290_MONOMER

294. MNXR64025_i, EC 1.1.1.100
   H(+) + a cis,cis-delta17,35-3-oxo-C54:2-[acp] + NADPH ⇌ a cis,cis-delta17,35-3-hydroxyC54:2-[acp] + NADP(+)  (intracellular)
   Genes: MetaCyc_GCQD_1290_MONOMER